One subsystem of SRR9275330.asm1 (Gibbons-Lab/2021_microbiome_course_data), a genome-scale metabolic model of an organism or community that the file does not name: 29 reactions and 20 genes.
The model file names no subsystems; reactions are grouped by the subsystem or pathway that their identifiers have in BiGG, VMH, KEGG or MetaCyc, so a group may be only a fragment of its pathway.

- 1,2-Dihydroxy-5-(methylthio)pent-1-en-3-one + O2 => 4-Methylthio-2-oxobutanoate + Formate + H+ in the cytosol. Acireductone dioxygenase (EC 1.13.11.54), no gene assigned. Rhea 24504, 24505; KEGG R07364; MetaNetX MNXR95227.
- 4-Methylthio-2-oxobutanoate + L-Glutamate <=> 2-Oxoglutarate + H+ + L-Methionine in the cytosol. Methionine transaminase (EC 2.6.1.5, 2.6.1.57), encoded by k141_21_13. Rhea 25796, 25797; KEGG R07396; MetaNetX MNXR95923.
- ATP + H2O + L-Methionine => S-Adenosyl-L-methionine + Phosphate + Diphosphate in the cytosol. Methionine adenosyltransferase (EC 2.5.1.6), encoded by k141_31_17. Rhea 21080, 21081; KEGG R00177; MetaNetX MNXR101407.
- S-Adenosyl-L-methionine + Cytosine <=> 5-Methylcytosine + S-Adenosyl-L-homocysteine + H+ in the cytosol. Cytosine 5 methyltransferase (EC 2.1.1.37), encoded by k141_6_29. MetaNetX MNXR97062.
- S-Adenosyl-L-homocysteine + H2O => Adenine + S-Ribosyl-L-homocysteine in the cytosol. S-adenosylhomocysteine nucleosidase (EC 3.2.2.9), encoded by k141_30_63 or k141_53_23. Rhea 17805, 17806; KEGG R00194; MetaNetX MNXR95625.
- S-Ribosyl-L-homocysteine => 4,5-dihydroxy-2,3-pentanedione + L-Homocysteine in the cytosol. S-ribosylhomocysteine cleavage enzyme (EC 4.4.1.21), encoded by k141_53_19. Rhea 17753, 17754; KEGG R01291; MetaNetX MNXR104026.
- S-Adenosyl-L-homocysteine + H2O <=> Adenosine + L-Homocysteine in the cytosol. Adenosylhomocysteinase (EC 3.3.1.1), encoded by k141_62_32. Rhea 21708, 21709; KEGG R00192; MetaNetX MNXR95492.
- L-Homocysteine + L-Serine => L-Cystathionine + H2O in the cytosol. Cystathionine beta synthase (EC 4.2.1.22), encoded by k141_53_15. Rhea 10112, 10113; KEGG R01290; MetaNetX MNXR97019.
- L-Cystathionine + H2O => 2-Oxobutanoate + L-Cysteine + Ammonium in the cytosol. Cystathionine g lyase (EC 4.4.1.1), encoded by k141_25_52 or k141_53_16. Rhea 14005, 14006; KEGG R01001; MetaNetX MNXR97012.
- O Acetyl L homoserine + L-Cysteine <=> Acetate + L-Cystathionine + H+ in the cytosol. Metb1 (rev) (EC 2.5.1.48), encoded by k141_25_52. Rhea 30931, 30932; KEGG R03217; MetaNetX MNXR95637.
- Acetate + H+ + L-Homocysteine + Sulfite + Oxidized thioredoxin => O Acetyl L homoserine + Reduced thioredoxin + Thiosulfate in the cytosol. HCYSS2, encoded by k141_58_33.
- O Acetyl L homoserine + Methanethiol => Acetate + H+ + L-Methionine in the cytosol. O acetylhomoserine  thiol  lyase (EC 2.5.1.49), encoded by k141_58_33. Rhea 10048, 10049; KEGG R00651; MetaNetX MNXR95634.
- H2O + L-Methionine => 2-Oxobutanoate + Methanethiol + Ammonium in the cytosol. Methionine g lyase (EC 4.4.1.11), encoded by k141_25_52 or k141_53_16 or k141_58_33. Rhea 23800, 23801; KEGG R00654; MetaNetX MNXR101474.
- Hydrogen peroxide + L-Methionine => H2O + L-methionine-R-sulfoxide in the cytosol. Methionine oxidation 2 (spontaneous), spontaneous (no gene). MetaNetX MNXR138590.
- L-methionine-R-sulfoxide + Reduced thioredoxin => H2O + L-Methionine + Oxidized thioredoxin in the cytosol. L-methionine-R-sulfoxide reductase (EC 1.8.4.14), encoded by k141_12_29 or k141_17_14. KEGG R07608; MetaNetX MNXR138594.
- L-Homocysteine + 5 Methyltetrahydropteroyltri L glutamate C25H36N8O12 <=> Tetrahydropteroyltri L glutamate C24H34N8O12 + L-Methionine in the cytosol. MS_1, encoded by k141_62_113.
- O Acetyl L homoserine + Hydrogen sulfide => Acetate + H+ + L-Homocysteine in the cytosol. O acetylhomoserine  thiol  lyase (EC 2.5.1.49), encoded by k141_25_52 or k141_58_33. Rhea 27822, 27823; KEGG R01287; MetaNetX MNXR95631.
- S-Adenosyl-L-methionine + L-Homocysteine => S-Adenosyl-L-homocysteine + H+ + L-Methionine in the cytosol. Homocysteine S-methyltransferase (EC 2.1.1.10), encoded by k141_6_189. Rhea 21820, 21821; KEGG R00650; MetaNetX MNXR100577.
- L-Homocysteine + S-Methyl-L-methionine => H+ + 2 L-Methionine in the cytosol. Homocysteine Methyltransferase (EC 2.1.1.10), no gene assigned. Rhea 26337, 26338; KEGG R11063; MetaNetX MNXR100578.
- 5-Methyltetrahydrofolate + L-Homocysteine => H+ + L-Methionine + 5,6,7,8-Tetrahydrofolate in the cytosol. Methionine synthase (EC 2.1.1.13), encoded by k141_58_172. Rhea 11172, 11173; KEGG R00946; MetaNetX MNXR101481.
- L-Homocysteine + 5 Methyltetrahydropteroyltri L glutamate C25H36N8O12 => Tetrahydropteroyltri L glutamate C24H34N8O12 + L-Methionine in the cytosol. 5 methyltetrahydropteroyltriglutamate homocysteine S methyltransferase (EC 2.1.1.14), encoded by k141_58_172. Rhea 21196, 21197; KEGG R04405; MetaNetX MNXR101555.
- Hydrogen sulfide + O-Succinyl-L-homoserine <=> L-Homocysteine + Succinate + H+ in the cytosol. O succinylhomoserine lyase  H2S (EC 2.5.1.-, 2.5.1.48), encoded by k141_25_52 or k141_53_16. Rhea 27826, 27827; KEGG R01288; MetaNetX MNXR104382.
- Hydrogen sulfide + O-Succinyl-L-homoserine <=> H+ + L-Homocysteine + Succinate in the cytosol. O-succinylhomoserine lyase (H2S) (EC 2.5.1.-, 2.5.1.48), encoded by k141_25_52 or k141_58_33. Rhea 27826, 27827; KEGG R01288; MetaNetX MNXR104382.
- L-Methionine Sulfoxide + Reduced thioredoxin => H2O + L-Methionine + Oxidized thioredoxin in the cytosol. L-methionine-S-oxide reductase (EC 1.8.4.13, 1.8.4.14), encoded by k141_12_29 or k141_17_14. KEGG R02025; MetaNetX MNXR101484.
- L-Cystathionine + H2O => L-Homocysteine + Ammonium + Pyruvate in the cytosol. Cystathionine b-lyase (EC 4.4.1.8), encoded by k141_25_52 or k141_31_26 or k141_3_30 or k141_49_16 or k141_53_16. Rhea 13965, 13966; KEGG R01286; MetaNetX MNXR96469.
- L-Cysteine + O-Succinyl-L-homoserine => L-Cystathionine + H+ + Succinate in the cytosol. O-succinylhomoserine lyase (L-cysteine) (EC 2.5.1.48), encoded by k141_25_52 or k141_53_16 or k141_58_33. Rhea 20397, 20398; KEGG R03260; MetaNetX MNXR104380.
- Acetyl-CoA + L-Homoserine => O Acetyl L homoserine + Coenzyme A in the cytosol. Homoserine O trans acetylase (EC 2.3.1.31), encoded by k141_30_108 or k141_58_33. Rhea 13701, 13702; KEGG R01776; MetaNetX MNXR100736.
- L-Homoserine + Succinyl-CoA => Coenzyme A + O-Succinyl-L-homoserine in the cytosol. Homoserine O-succinyltransferase (EC 2.3.1.46), encoded by k141_30_108. Rhea 22008, 22009; KEGG R01777; MetaNetX MNXR100741.
- H2O + O-Succinyl-L-homoserine => 2-Oxobutanoate + H+ + Ammonium + Succinate in the cytosol. O succinylhomoserine lyase  elimination   reversible (EC 2.5.1.48, 4.2.99.9), encoded by k141_25_52 or k141_53_16. KEGG R00999; MetaNetX MNXR104384.

Subsystem: Methionine Metabolism